One subsystem of SRR9275272.asm1 (Gibbons-Lab/2021_microbiome_course_data), a genome-scale metabolic model of an organism or community that the file does not name: 3 reactions and 1 gene.
The model file names no subsystems; reactions are grouped by the subsystem or pathway that their identifiers have in BiGG, VMH, KEGG or MetaCyc, so a group may be only a fragment of its pathway.

1. Mannase
   H2O + Mannotetraose => D-Mannose + Mannotriose (beta-1,4)  (cytosol)
   Genes: k141_24_27

2. Mannase
   H2O + Mannotriose (beta-1,4) => D-Mannose + Mannobiose (beta-1,4)  (cytosol)
   Genes: k141_24_27

3. Mannase
   H2O + Mannobiose (beta-1,4) => 2 D-Mannose  (cytosol)
   Genes: k141_24_27

Subsystem: Mannan Metabolism